# Biosynthesis of amino acids - Candidatus Kirkpatrickella diaphorinae
KEGG pathway kdp01230
Organism: Candidatus Kirkpatrickella diaphorinae (Prokaryotes > Bacteria > Alphaproteobacteria > Kirkpatrickella)
Projected from a reference pathway through KEGG orthologs, so not all of it need apply to this organism.
Class: Pathway map

This map presents a modular architecture of the biosynthesis pathways of twenty amino acids, which may be viewed as consisting of the core part and its extensions. The core part is the KEGG module for conversion of three-carbon compounds from glyceraldehyde-3P to pyruvate, together with the pathways around serine and glycine. This KEGG module is the most conserved one in the KEGG MODULE database and is found in almost all the completely sequenced genomes. The extensions are the pathways containing the reaction modules RM001, RM033, RM032, and RM002 for biosynthesis of branched-chain amino acids (left) and basic amino acids (bottom), and the pathways for biosynthesis of histidine and aromatic amino acids (top right). It is interesting to note that the so-called essential amino acids that cannot be synthesized in human and other organisms generally appear in these extensions. Furthermore, the bottom extension of basic amino acids appears to be most divergent containing multiple pathways for lysine biosynthesis and multiple gene sets for arginine biosynthesis.

## Valine/isoleucine biosynthesis, pyruvate => valine / 2-oxobutanoate => isoleucine (module M00019, complete in this genome)
1. Pyruvate => (S)-2-Acetolactate. (S)-2-Acetolactate + CO2 <=> 2 Pyruvate (R00226, EC 2.2.1.6). Catalysed by acetolactate synthase I/II/III large subunit: ilvB (N5W20_07820); acetolactate synthase I/III small subunit: ilvN (N5W20_07815).
2. (S)-2-Acetolactate <=> 3-Hydroxy-3-methyl-2-oxobutanoic acid (R05071, EC 1.1.1.86). Catalysed by ketol-acid reductoisomerase: ilvC (N5W20_07810).
3. 3-Hydroxy-3-methyl-2-oxobutanoic acid => (R)-2,3-Dihydroxy-3-methylbutanoate. (R)-2,3-Dihydroxy-3-methylbutanoate + NADP+ <=> 3-Hydroxy-3-methyl-2-oxobutanoic acid + NADPH + H+ (R04440, EC 1.1.1.86). Catalysed by ketol-acid reductoisomerase: ilvC.
* Alternative to steps 2-3: (S)-2-Acetolactate => (R)-2,3-Dihydroxy-3-methylbutanoate. (R)-2,3-Dihydroxy-3-methylbutanoate + NADP+ <=> (S)-2-Acetolactate + NADPH + H+ (R04439, EC 1.1.1.86). Catalysed by ketol-acid reductoisomerase: ilvC.
4. (R)-2,3-Dihydroxy-3-methylbutanoate => 3-Methyl-2-oxobutanoic acid. (R)-2,3-Dihydroxy-3-methylbutanoate <=> 3-Methyl-2-oxobutanoic acid + H2O (R04441, EC 4.2.1.9). Catalysed by dihydroxy-acid dehydratase: ilvD (N5W20_02940).
5. 3-Methyl-2-oxobutanoic acid <=> L-Valine. L-Valine + 2-Oxoglutarate <=> 3-Methyl-2-oxobutanoic acid + L-Glutamate (R01214, EC 2.6.1.42). Catalysed by branched-chain amino acid aminotransferase: N5W20_00285, N5W20_09270.
6. New starting compound: 2-Oxobutanoate => (S)-2-Aceto-2-hydroxybutanoate. Pyruvate + 2-Oxobutanoate <=> (S)-2-Aceto-2-hydroxybutanoate + CO2 (R08648, EC 2.2.1.6). Catalysed by acetolactate synthase I/II/III large subunit: ilvB; acetolactate synthase I/III small subunit: ilvN.
7. (S)-2-Aceto-2-hydroxybutanoate <=> (R)-3-Hydroxy-3-methyl-2-oxopentanoate (R05069, EC 1.1.1.86). Catalysed by ketol-acid reductoisomerase: ilvC.
8. (R)-3-Hydroxy-3-methyl-2-oxopentanoate => (R)-2,3-Dihydroxy-3-methylpentanoate. (R)-2,3-Dihydroxy-3-methylpentanoate + NADP+ <=> (R)-3-Hydroxy-3-methyl-2-oxopentanoate + NADPH + H+ (R05068, EC 1.1.1.86). Catalysed by ketol-acid reductoisomerase: ilvC.
9. (R)-2,3-Dihydroxy-3-methylpentanoate => (S)-3-Methyl-2-oxopentanoic acid. (R)-2,3-Dihydroxy-3-methylpentanoate <=> (S)-3-Methyl-2-oxopentanoic acid + H2O (R05070, EC 4.2.1.9). Catalysed by dihydroxy-acid dehydratase: ilvD.
10. (S)-3-Methyl-2-oxopentanoic acid <=> L-Isoleucine. L-Isoleucine + 2-Oxoglutarate <=> (S)-3-Methyl-2-oxopentanoic acid + L-Glutamate (R02199, EC 2.6.1.42). Catalysed by branched-chain amino acid aminotransferase: N5W20_00285, N5W20_09270.

## Lysine biosynthesis, succinyl-DAP pathway, aspartate => lysine (module M00016, complete in this genome)
1. L-Aspartate => 4-Phospho-L-aspartate. ATP + L-Aspartate <=> ADP + 4-Phospho-L-aspartate (R00480, EC 2.7.2.4). Catalysed by aspartate kinase: N5W20_02615.
2. 4-Phospho-L-aspartate => L-Aspartate 4-semialdehyde. L-Aspartate 4-semialdehyde + Orthophosphate + NADP+ <=> 4-Phospho-L-aspartate + NADPH + H+ (R02291, EC 1.2.1.11). Catalysed by aspartate-semialdehyde dehydrogenase: N5W20_07405.
3. L-Aspartate 4-semialdehyde => (2S,4S)-4-Hydroxy-2,3,4,5-tetrahydrodipicolinate. L-Aspartate 4-semialdehyde + Pyruvate <=> (2S,4S)-4-Hydroxy-2,3,4,5-tetrahydrodipicolinate + H2O (R10147, EC 4.3.3.7). Catalysed by 4-hydroxy-tetrahydrodipicolinate synthase: dapA (N5W20_02495).
4. (2S,4S)-4-Hydroxy-2,3,4,5-tetrahydrodipicolinate => 2,3,4,5-Tetrahydrodipicolinate. 2,3,4,5-Tetrahydrodipicolinate + NAD+ + H2O <=> (2S,4S)-4-Hydroxy-2,3,4,5-tetrahydrodipicolinate + NADH + H+ (R04198, EC 1.17.1.8). Catalysed by 4-hydroxy-tetrahydrodipicolinate reductase: dapB (N5W20_08100). Alternatively: 2,3,4,5-Tetrahydrodipicolinate + NADP+ + H2O <=> (2S,4S)-4-Hydroxy-2,3,4,5-tetrahydrodipicolinate + NADPH + H+ (R04199, EC 1.17.1.8). Catalysed by 4-hydroxy-tetrahydrodipicolinate reductase: dapB.
5. 2,3,4,5-Tetrahydrodipicolinate => N-Succinyl-2-L-amino-6-oxoheptanedioate. Succinyl-CoA + 2,3,4,5-Tetrahydrodipicolinate + H2O <=> CoA + N-Succinyl-2-L-amino-6-oxoheptanedioate (R04365, EC 2.3.1.117). Catalysed by 2,3,4,5-tetrahydropyridine-2,6-dicarboxylate N-succinyltransferase: dapD (N5W20_04855).
6. N-Succinyl-2-L-amino-6-oxoheptanedioate => N-Succinyl-LL-2,6-diaminoheptanedioate. N-Succinyl-LL-2,6-diaminoheptanedioate + 2-Oxoglutarate <=> N-Succinyl-2-L-amino-6-oxoheptanedioate + L-Glutamate (R04475, EC 2.6.1.17). Catalysed by acetylornithine/N-succinyldiaminopimelate aminotransferase: N5W20_08595.
7. N-Succinyl-LL-2,6-diaminoheptanedioate => LL-2,6-Diaminoheptanedioate. N-Succinyl-LL-2,6-diaminoheptanedioate + H2O <=> Succinate + LL-2,6-Diaminoheptanedioate (R02734, EC 3.5.1.18). Catalysed by succinyl-diaminopimelate desuccinylase: dapE (N5W20_04850).
8. LL-2,6-Diaminoheptanedioate <=> meso-2,6-Diaminoheptanedioate (R02735, EC 5.1.1.7). Catalysed by diaminopimelate epimerase: dapF (N5W20_08810).
9. meso-2,6-Diaminoheptanedioate => L-Lysine. meso-2,6-Diaminoheptanedioate <=> L-Lysine + CO2 (R00451, EC 4.1.1.20). Catalysed by diaminopimelate decarboxylase: lysA (N5W20_04375).

## Tryptophan biosynthesis, chorismate => tryptophan (module M00023, complete in this genome)
1. Chorismate => Anthranilate. Chorismate + Ammonia <=> Anthranilate + Pyruvate + H2O (R00985, EC 4.1.3.27). Catalysed by anthranilate synthase component I: N5W20_03245; anthranilate synthase component II: N5W20_03240. Alternatively: Chorismate + L-Glutamine <=> Anthranilate + Pyruvate + L-Glutamate (R00986, EC 4.1.3.27). Catalysed by anthranilate synthase component I: N5W20_03245; anthranilate synthase component II: N5W20_03240.
2. Anthranilate => N-(5-Phospho-D-ribosyl)anthranilate. N-(5-Phospho-D-ribosyl)anthranilate + Diphosphate <=> Anthranilate + 5-Phospho-alpha-D-ribose 1-diphosphate (R01073, EC 2.4.2.18). Catalysed by anthranilate phosphoribosyltransferase: trpD (N5W20_03235).
3. N-(5-Phospho-D-ribosyl)anthranilate <=> 1-(2-Carboxyphenylamino)-1-deoxy-D-ribulose 5-phosphate (R03509, EC 5.3.1.24). Catalysed by phosphoribosylanthranilate isomerase: N5W20_09375.
4. 1-(2-Carboxyphenylamino)-1-deoxy-D-ribulose 5-phosphate => Indoleglycerol phosphate. 1-(2-Carboxyphenylamino)-1-deoxy-D-ribulose 5-phosphate <=> Indoleglycerol phosphate + CO2 + H2O (R03508, EC 4.1.1.48). Catalysed by indole-3-glycerol phosphate synthase: trpC (N5W20_03230).
5. Indoleglycerol phosphate => L-Tryptophan. L-Serine + Indoleglycerol phosphate <=> L-Tryptophan + D-Glyceraldehyde 3-phosphate + H2O (R02722, EC 4.2.1.20). Catalysed by tryptophan synthase alpha chain: trpA (N5W20_08305); tryptophan synthase beta chain: trpB (N5W20_08310).

## Glycolysis, core module involving three-carbon compounds (module M00002, complete in this genome)
1. Glycerone phosphate <=> D-Glyceraldehyde 3-phosphate. D-Glyceraldehyde 3-phosphate <=> Glycerone phosphate (R01015, EC 5.3.1.1). Catalysed by triosephosphate isomerase (TIM): N5W20_03485.
2. D-Glyceraldehyde 3-phosphate <=> 3-Phospho-D-glyceroyl phosphate. D-Glyceraldehyde 3-phosphate + Orthophosphate + NAD+ <=> 3-Phospho-D-glyceroyl phosphate + NADH + H+ (R01061, EC 1.2.1.12). Catalysed by glyceraldehyde 3-phosphate dehydrogenase (phosphorylating): gap (N5W20_08845).
3. 3-Phospho-D-glyceroyl phosphate <=> 3-Phospho-D-glycerate. ATP + 3-Phospho-D-glycerate <=> ADP + 3-Phospho-D-glyceroyl phosphate (R01512, EC 2.7.2.3). Catalysed by phosphoglycerate kinase: N5W20_08840.
4. 3-Phospho-D-glycerate <=> 2-Phospho-D-glycerate. 2-Phospho-D-glycerate <=> 3-Phospho-D-glycerate (R01518, EC 5.4.2.12). Catalysed by 2,3-bisphosphoglycerate-independent phosphoglycerate mutase: gpmI (N5W20_01085).
5. 2-Phospho-D-glycerate <=> Phosphoenolpyruvate. 2-Phospho-D-glycerate <=> Phosphoenolpyruvate + H2O (R00658, EC 4.2.1.11). Catalysed by enolase 1/2/3: eno (N5W20_03270).
6. Phosphoenolpyruvate => Pyruvate. ATP + Pyruvate <=> ADP + Phosphoenolpyruvate (R00200, EC 2.7.1.40). Catalysed by pyruvate kinase: pyk (N5W20_09435).

## Threonine biosynthesis, aspartate => homoserine => threonine (module M00018, complete in this genome)
1. L-Aspartate => 4-Phospho-L-aspartate. Reaction R00480 (N5W20_02615), as in step 1 of module M00016.
2. 4-Phospho-L-aspartate => L-Aspartate 4-semialdehyde. Reaction R02291 (N5W20_07405), as in step 2 of module M00016.
3. L-Aspartate 4-semialdehyde => L-Homoserine. L-Homoserine + NAD+ <=> L-Aspartate 4-semialdehyde + NADH + H+ (R01773, EC 1.1.1.3). Catalysed by homoserine dehydrogenase: N5W20_07285. Alternatively: L-Homoserine + NADP+ <=> L-Aspartate 4-semialdehyde + NADPH + H+ (R01775, EC 1.1.1.3). Catalysed by homoserine dehydrogenase: N5W20_07285.
4. L-Homoserine => O-Phospho-L-homoserine. ATP + L-Homoserine <=> ADP + O-Phospho-L-homoserine (R01771, EC 2.7.1.39). Catalysed by homoserine kinase type II: N5W20_01945.
5. O-Phospho-L-homoserine => L-Threonine. O-Phospho-L-homoserine + H2O <=> L-Threonine + Orthophosphate (R01466, EC 4.2.3.1). Catalysed by threonine synthase: thrC (N5W20_04675).

## Ornithine biosynthesis, glutamate => ornithine (module M00028, complete in this genome)
1. L-Glutamate => N-Acetyl-L-glutamate. Acetyl-CoA + L-Glutamate <=> CoA + N-Acetyl-L-glutamate (R00259, EC 2.3.1.1). Catalysed by glutamate N-acetyltransferase / amino-acid N-acetyltransferase: argJ (N5W20_05225).
2. N-Acetyl-L-glutamate => N-Acetyl-L-glutamate 5-phosphate. ATP + N-Acetyl-L-glutamate <=> ADP + N-Acetyl-L-glutamate 5-phosphate (R02649, EC 2.7.2.8). Catalysed by acetylglutamate kinase: argB (N5W20_04865).
3. N-Acetyl-L-glutamate 5-phosphate => N-Acetyl-L-glutamate 5-semialdehyde. N-Acetyl-L-glutamate 5-semialdehyde + Orthophosphate + NADP+ <=> N-Acetyl-L-glutamate 5-phosphate + NADPH + H+ (R03443, EC 1.2.1.38). Catalysed by N-acetyl-gamma-glutamyl-phosphate reductase: argC (N5W20_00305).
4. N-Acetyl-L-glutamate 5-semialdehyde => N-Acetylornithine. N-Acetylornithine + 2-Oxoglutarate <=> N-Acetyl-L-glutamate 5-semialdehyde + L-Glutamate (R02283, EC 2.6.1.11). Catalysed by acetylornithine/N-succinyldiaminopimelate aminotransferase: N5W20_08595.
5. N-Acetylornithine => L-Ornithine. N-Acetylornithine + L-Glutamate <=> L-Ornithine + N-Acetyl-L-glutamate (R02282, EC 2.3.1.35). Catalysed by glutamate N-acetyltransferase / amino-acid N-acetyltransferase: argJ.

## Pentose phosphate pathway, non-oxidative phase, fructose-6P => ribose-5P (module M00007, complete in this genome)
1. D-Fructose 6-phosphate + D-Glyceraldehyde 3-phosphate <=> D-Erythrose 4-phosphate + D-Xylulose 5-phosphate (R01067, EC 2.2.1.1). Catalysed by transketolase: tkt (N5W20_05120).
2. D-Erythrose 4-phosphate + D-Fructose 6-phosphate <=> Sedoheptulose 7-phosphate + D-Glyceraldehyde 3-phosphate. Sedoheptulose 7-phosphate + D-Glyceraldehyde 3-phosphate <=> D-Erythrose 4-phosphate + D-Fructose 6-phosphate (R08575, EC 2.2.1.2). Catalysed by transaldolase / glucose-6-phosphate isomerase: N5W20_05115.
3. Sedoheptulose 7-phosphate + D-Glyceraldehyde 3-phosphate <=> D-Ribose 5-phosphate + D-Xylulose 5-phosphate (R01641, EC 2.2.1.1). Catalysed by transketolase: tkt.
4. D-Xylulose 5-phosphate <=> D-Ribulose 5-phosphate. D-Ribulose 5-phosphate <=> D-Xylulose 5-phosphate (R01529, EC 5.1.3.1). Catalysed by ribulose-phosphate 3-epimerase: rpe (N5W20_05910).
5. D-Ribulose 5-phosphate <=> D-Ribose 5-phosphate. D-Ribose 5-phosphate <=> D-Ribulose 5-phosphate (R01056, EC 5.3.1.6). Catalysed by ribose 5-phosphate isomerase A: rpiA (N5W20_05090).

## Serine biosynthesis, glycerate-3P => serine (module M00020, complete in this genome)
1. 3-Phospho-D-glycerate <=> 3-Phosphonooxypyruvate. 3-Phospho-D-glycerate + NAD+ <=> 3-Phosphonooxypyruvate + NADH + H+ (R01513, EC 1.1.1.95). Catalysed by D-3-phosphoglycerate dehydrogenase / 2-oxoglutarate reductase: serA (N5W20_02475).
2. 3-Phosphonooxypyruvate <=> O-Phospho-L-serine. O-Phospho-L-serine + 2-Oxoglutarate <=> 3-Phosphonooxypyruvate + L-Glutamate (R04173, EC 2.6.1.52). Catalysed by phosphoserine aminotransferase: N5W20_00315.
3. O-Phospho-L-serine => L-Serine. O-Phospho-L-serine + H2O <=> L-Serine + Orthophosphate (R00582, EC 3.1.3.3). Catalysed by phosphoserine phosphatase: serB (N5W20_07830).

## Citrate cycle, first carbon oxidation, oxaloacetate => 2-oxoglutarate (module M00010, complete in this genome)
1. Oxaloacetate + Acetyl-CoA => Citrate. Citrate + CoA <=> Acetyl-CoA + H2O + Oxaloacetate (R00351, EC 2.3.3.1). Catalysed by citrate synthase: N5W20_04115.
2. Citrate => Isocitrate. Citrate <=> cis-Aconitate + H2O (R01325, EC 4.2.1.3). Catalysed by aconitate hydratase: acnA (N5W20_06015). Then: Isocitrate <=> cis-Aconitate + H2O (R01900, EC 4.2.1.3). Catalysed by aconitate hydratase: acnA. Alternatively: Citrate <=> Isocitrate (R01324, EC 4.2.1.3). Catalysed by aconitate hydratase: acnA.
3. Isocitrate => 2-Oxoglutarate. Isocitrate + NAD+ <=> 2-Oxoglutarate + CO2 + NADH + H+ (R00709, EC 1.1.1.41). Catalysed by isocitrate dehydrogenase (NAD+): N5W20_02720.

## Proline biosynthesis, glutamate => proline (module M00015, complete in this genome)
1. L-Glutamate => L-Glutamyl 5-phosphate. ATP + L-Glutamate <=> ADP + L-Glutamyl 5-phosphate (R00239, EC 2.7.2.11). Catalysed by glutamate 5-kinase: proB (N5W20_02130).
2. L-Glutamyl 5-phosphate => L-Glutamate 5-semialdehyde. L-Glutamate 5-semialdehyde + Orthophosphate + NADP+ <=> L-Glutamyl 5-phosphate + NADPH + H+ (R03313, EC 1.2.1.41). Catalysed by glutamate-5-semialdehyde dehydrogenase: N5W20_00225.
3. L-Glutamate 5-semialdehyde => (S)-1-Pyrroline-5-carboxylate. L-Glutamate 5-semialdehyde <=> (S)-1-Pyrroline-5-carboxylate + H2O (R03314). Non-enzymatic.
4. (S)-1-Pyrroline-5-carboxylate => L-Proline. L-Proline + NADP+ <=> (S)-1-Pyrroline-5-carboxylate + NADPH + H+ (R01251, EC 1.5.1.2). Catalysed by pyrroline-5-carboxylate reductase: proC (N5W20_00175).

## Arginine biosynthesis, ornithine => arginine (module M00844, complete in this genome)
1. Carbamoyl phosphate + L-Ornithine => L-Citrulline. Carbamoyl phosphate + L-Ornithine <=> Orthophosphate + L-Citrulline (R01398, EC 2.1.3.3). Catalysed by ornithine carbamoyltransferase: argF (N5W20_08590).
2. L-Citrulline + L-Aspartate => N-(L-Arginino)succinate. ATP + L-Citrulline + L-Aspartate <=> AMP + Diphosphate + N-(L-Arginino)succinate (R01954, EC 6.3.4.5). Catalysed by argininosuccinate synthase: N5W20_04000.
3. N-(L-Arginino)succinate => L-Arginine + Fumarate. N-(L-Arginino)succinate <=> Fumarate + L-Arginine (R01086, EC 4.3.2.1). Catalysed by argininosuccinate lyase: argH (N5W20_04300).

## Cysteine biosynthesis, serine => cysteine (module M00021, complete in this genome)
1. L-Serine => O-Acetyl-L-serine. L-Serine + Acetyl-CoA <=> O-Acetyl-L-serine + CoA (R00586, EC 2.3.1.30). Catalysed by serine O-acetyltransferase: cysE (N5W20_07675).
2. O-Acetyl-L-serine + Hydrogen sulfide => L-Cysteine. O-Acetyl-L-serine + Hydrogen sulfide <=> L-Cysteine + Acetate (R00897, EC 2.5.1.47). Catalysed by cysteine synthase: N5W20_06430, cysK (N5W20_08690).

## Methionine biosynthesis, aspartate => homoserine => methionine (module M00017, partly present)
1. L-Aspartate => 4-Phospho-L-aspartate. Reaction R00480 (N5W20_02615), as in step 1 of module M00016.
2. 4-Phospho-L-aspartate => L-Aspartate 4-semialdehyde. Reaction R02291 (N5W20_07405), as in step 2 of module M00016.
3. L-Aspartate 4-semialdehyde => L-Homoserine. Reaction R01773 (N5W20_07285), as in step 3 of module M00018. Alternatively: Reaction R01775 (N5W20_07285), as in step 3 of module M00018.
4. L-Homoserine => O-Succinyl-L-homoserine. Succinyl-CoA + L-Homoserine <=> CoA + O-Succinyl-L-homoserine (R01777, EC 2.3.1.46). Catalysed by homoserine O-acetyltransferase/O-succinyltransferase: N5W20_03405.
5. O-Succinyl-L-homoserine => L-Cystathionine. Reaction R03260. No gene is listed for this step.
6. From the product of step 3: L-Homoserine => O-Phospho-L-homoserine. Reaction R01771 (N5W20_01945), as in step 4 of module M00018.
7. O-Phospho-L-homoserine => L-Cystathionine. Reaction R13363. No gene is listed for this step.
8. L-Cystathionine => L-Homocysteine. L-Cystathionine + H2O <=> L-Homocysteine + Ammonia + Pyruvate (R01286, EC 4.4.1.13). Catalysed by cysteine-S-conjugate beta-lyase: metC (N5W20_02465).
9. L-Homocysteine => L-Methionine. 5-Methyltetrahydrofolate + L-Homocysteine <=> Tetrahydrofolate + L-Methionine (R00946, EC 2.1.1.13). Catalysed by 5-methyltetrahydrofolate--homocysteine methyltransferase: metH (N5W20_00355). Alternatively: 5-Methyltetrahydropteroyltri-L-glutamate + L-Homocysteine <=> Tetrahydropteroyltri-L-glutamate + L-Methionine (R04405, EC 2.1.1.14). Catalysed by 5-methyltetrahydropteroyltriglutamate--homocysteine methyltransferase: metE (N5W20_00680).

## Histidine biosynthesis, PRPP => histidine (module M00026, partly present)
1. 5-Phospho-alpha-D-ribose 1-diphosphate => 1-(5-Phospho-D-ribosyl)-ATP. 1-(5-Phospho-D-ribosyl)-ATP + Diphosphate <=> ATP + 5-Phospho-alpha-D-ribose 1-diphosphate (R01071, EC 2.4.2.17). Catalysed by ATP phosphoribosyltransferase: hisG (N5W20_08405); ATP phosphoribosyltransferase regulatory subunit: N5W20_00320.
2. 1-(5-Phospho-D-ribosyl)-ATP => Phosphoribosyl-AMP. 1-(5-Phospho-D-ribosyl)-ATP + H2O <=> Phosphoribosyl-AMP + Diphosphate (R04035, EC 3.6.1.31). Catalysed by phosphoribosyl-ATP pyrophosphohydrolase: N5W20_03585.
3. Phosphoribosyl-AMP => 5-(5-Phospho-D-ribosylaminoformimino)-1-(5-phosphoribosyl)-imidazole-4-carboxamide. Phosphoribosyl-AMP + H2O <=> 5-(5-Phospho-D-ribosylaminoformimino)-1-(5-phosphoribosyl)-imidazole-4-carboxamide (R04037, EC 3.5.4.19). Catalysed by phosphoribosyl-AMP cyclohydrolase: hisI (N5W20_01480).
4. 5-(5-Phospho-D-ribosylaminoformimino)-1-(5-phosphoribosyl)-imidazole-4-carboxamide => N-(5'-Phospho-D-1'-ribulosylformimino)-5-amino-1-(5''-phospho-D-ribosyl)-4-imidazolecarboxamide. Reaction R04640. No gene is listed for this step.
5. N-(5'-Phospho-D-1'-ribulosylformimino)-5-amino-1-(5''-phospho-D-ribosyl)-4-imidazolecarboxamide => D-erythro-1-(Imidazol-4-yl)glycerol 3-phosphate. N-(5'-Phospho-D-1'-ribulosylformimino)-5-amino-1-(5''-phospho-D-ribosyl)-4-imidazolecarboxamide + L-Glutamine <=> D-erythro-1-(Imidazol-4-yl)glycerol 3-phosphate + 1-(5'-Phosphoribosyl)-5-amino-4-imidazolecarboxamide + L-Glutamate (R04558, EC 4.3.2.10). Catalysed by imidazole glycerol-phosphate synthase subunit HisF: hisF (N5W20_03580); imidazole glycerol-phosphate synthase subunit HisH: hisH (N5W20_03570).
6. D-erythro-1-(Imidazol-4-yl)glycerol 3-phosphate => 3-(Imidazol-4-yl)-2-oxopropyl phosphate. D-erythro-1-(Imidazol-4-yl)glycerol 3-phosphate <=> 3-(Imidazol-4-yl)-2-oxopropyl phosphate + H2O (R03457, EC 4.2.1.19). Catalysed by imidazoleglycerol-phosphate dehydratase: hisB (N5W20_03565).
7. 3-(Imidazol-4-yl)-2-oxopropyl phosphate => L-Histidinol phosphate. L-Histidinol phosphate + 2-Oxoglutarate <=> 3-(Imidazol-4-yl)-2-oxopropyl phosphate + L-Glutamate (R03243, EC 2.6.1.9). Catalysed by histidinol-phosphate aminotransferase: hisC (N5W20_05130).
8. L-Histidinol phosphate => L-Histidinol. L-Histidinol phosphate + H2O <=> L-Histidinol + Orthophosphate (R03013, EC 3.1.3.15). Catalysed by histidinol-phosphatase: N5W20_02480.
9. L-Histidinol => L-Histidinal. L-Histidinol + NAD+ <=> L-Histidinal + NADH + H+ (R03012, EC 1.1.1.23). Catalysed by histidinol dehydrogenase: hisD (N5W20_08400).
10. L-Histidinal => L-Histidine. L-Histidinal + H2O + NAD+ <=> L-Histidine + NADH + H+ (R01163, EC 1.1.1.23). Catalysed by histidinol dehydrogenase: hisD.

## Shikimate pathway, phosphoenolpyruvate + erythrose-4P => chorismate (module M00022, partly present)
1. Phosphoenolpyruvate + D-Erythrose 4-phosphate => 2-Dehydro-3-deoxy-D-arabino-heptonate 7-phosphate. Phosphoenolpyruvate + D-Erythrose 4-phosphate + H2O <=> 2-Dehydro-3-deoxy-D-arabino-heptonate 7-phosphate + Orthophosphate (R01826, EC 2.5.1.54). Catalysed by 3-deoxy-7-phosphoheptulonate synthase: N5W20_01365.
2. 2-Dehydro-3-deoxy-D-arabino-heptonate 7-phosphate => 3-Dehydroquinate. 2-Dehydro-3-deoxy-D-arabino-heptonate 7-phosphate <=> 3-Dehydroquinate + Orthophosphate (R03083, EC 4.2.3.4). Catalysed by 3-dehydroquinate synthase: aroB (N5W20_05045).
3. 3-Dehydroquinate => 3-Dehydroshikimate. 3-Dehydroquinate <=> 3-Dehydroshikimate + H2O (R03084, EC 4.2.1.10). Catalysed by 3-dehydroquinate dehydratase II: aroQ (N5W20_06040).
4. 3-Dehydroshikimate => Shikimate. Shikimate + NADP+ <=> 3-Dehydroshikimate + NADPH + H+ (R02413, EC 1.1.1.25). Catalysed by shikimate dehydrogenase: N5W20_04290.
5. Shikimate => Shikimate 3-phosphate. Reaction R02412. No gene is listed for this step.
6. Shikimate 3-phosphate => 5-O-(1-Carboxyvinyl)-3-phosphoshikimate. Phosphoenolpyruvate + Shikimate 3-phosphate <=> Orthophosphate + 5-O-(1-Carboxyvinyl)-3-phosphoshikimate (R03460, EC 2.5.1.19). Catalysed by 3-phosphoshikimate 1-carboxyvinyltransferase: aroA (N5W20_05770).
7. 5-O-(1-Carboxyvinyl)-3-phosphoshikimate => Chorismate. 5-O-(1-Carboxyvinyl)-3-phosphoshikimate <=> Chorismate + Orthophosphate (R01714, EC 4.2.3.5). Catalysed by chorismate synthase: aroC (N5W20_04160).

## Phenylalanine biosynthesis, chorismate => phenylpyruvate => phenylalanine (module M00024, partly present)
1. Chorismate <=> Prephenate (R01715, EC 5.4.99.5). Catalysed by chorismate mutase: N5W20_04105.
2. Prephenate => Phenylpyruvate. Prephenate <=> Phenylpyruvate + H2O + CO2 (R01373, EC 4.2.1.51). Catalysed by prephenate dehydratase: N5W20_02490.
3. Phenylpyruvate => L-Phenylalanine. L-Phenylalanine + 2-Oxoglutarate <=> Phenylpyruvate + L-Glutamate (R00694, EC 2.6.1.1, 2.6.1.9). Catalysed by aspartate aminotransferase: N5W20_01900, N5W20_01905; histidinol-phosphate aminotransferase: hisC.

## Isoleucine biosynthesis, pyruvate => 2-oxobutanoate (module M00535, partly present)
1. Pyruvate => (R)-2-Methylmalate. Reaction R07399. No gene is listed for this step.
2. (R)-2-Methylmalate => 2-Methylmaleate. (R)-2-Methylmalate <=> 2-Methylmaleate + H2O (R03896, EC 4.2.1.35). Catalysed by 3-isopropylmalate/(R)-2-methylmalate dehydratase large subunit: leuC (N5W20_01885); 3-isopropylmalate/(R)-2-methylmalate dehydratase small subunit: leuD (N5W20_01890).
3. 2-Methylmaleate => D-erythro-3-Methylmalate. 2-Methylmaleate + H2O <=> D-erythro-3-Methylmalate (R03898, EC 4.2.1.35). Catalysed by 3-isopropylmalate/(R)-2-methylmalate dehydratase large subunit: leuC; 3-isopropylmalate/(R)-2-methylmalate dehydratase small subunit: leuD.
4. D-erythro-3-Methylmalate => 2-Oxobutanoate. 2-Oxobutanoate + CO2 + NADH + H+ <=> D-erythro-3-Methylmalate + NAD+ (R00994, EC 1.1.1.85). Catalysed by 3-isopropylmalate dehydrogenase: leuB (N5W20_01895).

## Further reactions
* L-Threonine => 2-Oxobutanoate. L-Threonine <=> 2-Oxobutanoate + Ammonia (R00996, EC 4.3.1.19). Catalysed by threonine dehydratase: N5W20_05740.
* L-Methionine => S-Adenosyl-L-methionine. Orthophosphate + Diphosphate + S-Adenosyl-L-methionine <=> ATP + L-Methionine + H2O (R00177, EC 2.5.1.6). Catalysed by S-adenosylmethionine synthetase: metK (N5W20_08105).
* D-arabino-Hex-3-ulose 6-phosphate <=> D-Fructose 6-phosphate (R05339, EC 5.3.1.27). Catalysed by 6-phospho-3-hexuloisomerase: N5W20_02685.
* D-Fructose 1,6-bisphosphate <=> D-Glyceraldehyde 3-phosphate. D-Fructose 1,6-bisphosphate <=> Glycerone phosphate + D-Glyceraldehyde 3-phosphate (R01068, EC 4.1.2.13). Catalysed by fructose-bisphosphate aldolase, class II: fbaA (N5W20_08240); fructose-bisphosphate aldolase, class I: N5W20_06260.
* Prephenate => 3-(4-Hydroxyphenyl)pyruvate. Prephenate + NAD+ <=> 3-(4-Hydroxyphenyl)pyruvate + CO2 + NADH + H+ (R01728, EC 1.3.1.12). Catalysed by cyclohexadieny/prephenate dehydrogenase: N5W20_09440.
* 3-(4-Hydroxyphenyl)pyruvate => L-Tyrosine. L-Tyrosine + 2-Oxoglutarate <=> 3-(4-Hydroxyphenyl)pyruvate + L-Glutamate (R00734, EC 2.6.1.1, 2.6.1.9). Catalysed by aspartate aminotransferase: N5W20_01900, N5W20_01905; histidinol-phosphate aminotransferase: hisC.
* L-Arogenate => L-Tyrosine. L-Arogenate + NAD+ <=> L-Tyrosine + CO2 + NADH + H+ (R00732, EC 1.3.1.43). Catalysed by cyclohexadieny/prephenate dehydrogenase: N5W20_09440.
* L-Arogenate => L-Phenylalanine. L-Arogenate <=> L-Phenylalanine + H2O + CO2 (R00691, EC 4.2.1.51). Catalysed by prephenate dehydratase: N5W20_02490.
* D-Ribose 5-phosphate => 5-Phospho-alpha-D-ribose 1-diphosphate. ATP + D-Ribose 5-phosphate <=> AMP + 5-Phospho-alpha-D-ribose 1-diphosphate (R01049, EC 2.7.6.1). Catalysed by ribose-phosphate pyrophosphokinase: N5W20_00200.
* 3-Methyl-2-oxobutanoic acid => alpha-Isopropylmalate. alpha-Isopropylmalate + CoA <=> Acetyl-CoA + 3-Methyl-2-oxobutanoic acid + H2O (R01213, EC 2.3.3.13). Catalysed by 2-isopropylmalate synthase: N5W20_01230.
* alpha-Isopropylmalate => (2R,3S)-3-Isopropylmalate. (2R,3S)-3-Isopropylmalate <=> alpha-Isopropylmalate (R10170, EC 4.2.1.33). Catalysed by 3-isopropylmalate/(R)-2-methylmalate dehydratase large subunit: leuC; 3-isopropylmalate/(R)-2-methylmalate dehydratase small subunit: leuD.
* (2R,3S)-3-Isopropylmalate => 4-Methyl-2-oxopentanoate. (2R,3S)-3-Isopropylmalate + NAD+ <=> 4-Methyl-2-oxopentanoate + CO2 + NADH + H+ (R10052, EC 1.1.1.85). Catalysed by 3-isopropylmalate dehydrogenase: leuB.
* L-Aspartate <=> Oxaloacetate. L-Aspartate + 2-Oxoglutarate <=> Oxaloacetate + L-Glutamate (R00355, EC 2.6.1.1). Catalysed by aspartate aminotransferase: N5W20_01900, N5W20_01905.
* L-Aspartate => L-Asparagine. ATP + L-Aspartate + L-Glutamine + H2O <=> AMP + Diphosphate + L-Asparagine + L-Glutamate (R00578, EC 6.3.5.4). Catalysed by asparagine synthase (glutamine-hydrolysing): asnB (N5W20_04265).
* L-Glutamate => L-Glutamine. ATP + L-Glutamate + Ammonia <=> ADP + Orthophosphate + L-Glutamine (R00253, EC 6.3.1.2). Catalysed by glutamine synthetase: glnA (N5W20_08265).
* L-Glutamine => L-Glutamate. 2 L-Glutamate + NADP+ <=> L-Glutamine + 2-Oxoglutarate + NADPH + H+ (R00114, EC 1.4.1.13). Catalysed by glutamate synthase (NADPH) large chain: gltB (N5W20_04775); glutamate synthase (NADPH) small chain: N5W20_04780.
* Glycine <=> L-Serine. 5,10-Methylenetetrahydrofolate + Glycine + H2O <=> Tetrahydrofolate + L-Serine (R00945, EC 2.1.2.1). Catalysed by glycine hydroxymethyltransferase: N5W20_03110.
* L-Serine => Pyruvate. L-Serine <=> Pyruvate + Ammonia (R00220, EC 4.3.1.19). Catalysed by threonine dehydratase: N5W20_05740.
* (S)-1-Pyrroline-5-carboxylate => L-Proline. L-Proline + NAD+ <=> (S)-1-Pyrroline-5-carboxylate + NADH + H+ (R01248, EC 1.5.1.2). Catalysed by pyrroline-5-carboxylate reductase: proC.
* O-Phospho-L-serine => L-Cysteine. O-Phospho-L-serine + Hydrogen sulfide <=> L-Cysteine + Orthophosphate (R07274, EC 2.5.1.47). Catalysed by cysteine synthase: N5W20_06430, cysK.
* L-Histidinol => L-Histidine. L-Histidinol + 2 NAD+ + H2O <=> L-Histidine + 2 NADH + 2 H+ (R01158, EC 1.1.1.23). Catalysed by histidinol dehydrogenase: hisD.
* L-Leucine <=> 4-Methyl-2-oxopentanoate. L-Leucine + 2-Oxoglutarate <=> 4-Methyl-2-oxopentanoate + L-Glutamate (R01090, EC 2.6.1.42). Catalysed by branched-chain amino acid aminotransferase: N5W20_00285, N5W20_09270.

## Modules complete in this genome
* Valine/isoleucine biosynthesis, pyruvate => valine / 2-oxobutanoate => isoleucine (M00019)
* Serine biosynthesis, glycerate-3P => serine (M00020)
* Cysteine biosynthesis, serine => cysteine (M00021)
* Tryptophan biosynthesis, chorismate => tryptophan (M00023)
* Ornithine biosynthesis, glutamate => ornithine (M00028)
* Citrate cycle, first carbon oxidation, oxaloacetate => 2-oxoglutarate (M00010)
* Glycolysis, core module involving three-carbon compounds (M00002)
* PRPP biosynthesis, ribose-5P => PRPP (M00005)
* Pentose phosphate pathway, non-oxidative phase, fructose-6P => ribose-5P (M00007)
* Proline biosynthesis, glutamate => proline (M00015)
* Lysine biosynthesis, succinyl-DAP pathway, aspartate => lysine (M00016)
* Threonine biosynthesis, aspartate => homoserine => threonine (M00018)
* Isoleucine biosynthesis, threonine => 2-oxobutanoate => isoleucine (M00570)
* Leucine biosynthesis, 2-oxoisovalerate => 2-oxoisocaproate (M00432)
* Arginine biosynthesis, ornithine => arginine (M00844)
